One subsystem of blankName (QuantitativeBiology/ai-hackathon-humangem), a genome-scale metabolic model of Homo sapiens: 38 reactions and 32 genes.

1. MAR03986
   2 chitin-component + H2O → chitobiose  (extracellular)
   Genes: CHIT1 or CHIA
   Evidence: PMID 17267599

2. chitobiose N-acetylglucosaminohydrolase, EC 3.2.1.52
   chitobiose + H2O → 2 N-acetylglucosamine  (lysosome)
   Genes: HEXB or HEXD or HEXA
   Evidence: PMID 10481922, 2423070, 6219664, 758959

3. UDP-D-glucuronate carboxy-lyase (UDP-D-xylose-forming), EC 4.1.1.35
   H+ + UDP-glucuronate → CO2 + UDP-xylose  (endoplasmic reticulum)
   Genes: UXS1
   Evidence: PMID 11877387

4. ATP:D-glucosamine 6-phosphotransferase, EC 2.7.1.1
   ATP + glucosamine → ADP + glucosamine-6-phosphate + H+  (cytosol)
   Genes: GCK or HKDC1 or HK1 or HK2 or HK3
   Evidence: PMID 16906315, 7061426, 7150652, 8717435

5. D-glucosamine-6-phosphate aminohydrolase (ketol isomerizing), EC 3.5.99.6
   glucosamine-6-phosphate + H2O → fructose-6-phosphate + H+ + NH3  (cytosol)
   Genes: GNPDA1 or GNPDA2
   Evidence: PMID 10481053, 12965206, 14484386, 7577655

6. L-glutamine:D-fructose-6-phosphate isomerase (deaminating), EC 2.6.1.16
   fructose-6-phosphate + glutamine → glucosamine-6-phosphate + glutamate  (cytosol)
   Genes: GFPT2 or GFPT1
   Evidence: PMID 10806197, 1247594

7. acetyl-CoA:D-glucosamine-6-phosphate N-acetyltransferase, EC 2.3.1.4
   acetyl-CoA + glucosamine-6-phosphate → CoA + H+ + N-acetylglucosamine-6-phosphate  (cytosol)
   Genes: GNPNAT1
   Evidence: PMID 10777580, 13428743, 2390284

8. N-Acetyl-D-glucosamine-6-phosphate amidohydrolase, EC 3.5.1.25
   H2O + N-acetylglucosamine-6-phosphate → acetate + glucosamine-6-phosphate  (cytosol)
   Genes: AMDHD2 or CEMP1

9. MAR04631, EC 5.4.2.3
   N-acetylglucosamine-6-phosphate → N-acetylglucosamine-1-phosphate  (cytosol)
   Genes: PGM3
   Evidence: PMID 11004509, 1149741

10. MAR04158, EC 2.7.7.23
   H+ + N-acetylglucosamine-1-phosphate + UTP → PPi + UDP-N-acetylglucosamine  (cytosol)
   Genes: UAP1 or UAP1L1
   Evidence: PMID 6303311

11. UDP-N-acetyl-D-glucosamine 4-epimerase, EC 5.1.3.7
   UDP-N-acetyl-D-galactosamine ⇌ UDP-N-acetylglucosamine  (cytosol)
   Genes: GALE
   Evidence: PMID 11841944, 2820646, 656081

12. UDP-N-acetyl-D-glucosamine 2-epimerase, EC 5.1.3.14
   H2O + UDP-N-acetylglucosamine → H+ + N-acetyl-D-mannosamine + UDP  (cytosol)
   Genes: GNE
   Evidence: PMID 10431835, 15748884, 3740419, 4337336, 5063602, 5417402, 9305887, 9305888

13. N-acetyl-D-glucosamine 2-epimerase, EC 5.1.3.8
   N-acetyl-D-mannosamine ⇌ N-acetylglucosamine  (cytosol)
   Genes: RENBP
   Evidence: PMID 10502668, 11098137, 3977862, 3995085, 6303311, 9990133

14. ATP:N-acetyl-D-glucosamine 6-phosphotransferase, EC 2.7.1.59
   ATP + N-acetylglucosamine → ADP + H+ + N-acetylglucosamine-6-phosphate  (cytosol)
   Genes: NAGK
   Evidence: PMID 10824116, 9523722

15. ATP:N-acyl-D-mannosamine 6-phosphotransferase, EC 2.7.1.60
   ATP + N-acetyl-D-mannosamine → ADP + H+ + N-acetylmannosamine-6-phosphate  (cytosol)
   Genes: GNE
   Evidence: PMID 10431835, 6303311

16. phosphoenolpyruvate:N-acetyl-D-mannosamine-6-phosphate C-(1-carboxyvinyl)transferase (phosphate-hydrolysing, 2-carboxy-2-oxoethyl-forming), EC 2.5.1.56, 2.5.1.57
   H2O + N-acetylmannosamine-6-phosphate + PEP → N-acetylneuraminate-9-phosphate + Pi  (cytosol)
   Genes: NANS
   Evidence: PMID 10749855, 11886839, 3977862, 6093772

17. N-Acetylneuraminate 9-phosphate phosphohydrolase, EC 3.1.3.29
   H2O + N-acetylneuraminate-9-phosphate → N-acetylneuraminate + Pi  (cytosol)
   Genes: NANP
   Evidence: PMID 16237198, 6093772, 6651781

18. N-acetylneuraminate,ferrocytochrome-b5:oxygen oxidoreductase (N-acetyl-hydroxylating), EC 1.14.18.2
   H+ + N-acetylneuraminate + NADH + O2 → H2O + NAD+ + neungc  (cytosol)
   Evidence: PMID 11522391, 12192086

19. CTP:N-glycoloylneuraminate cytidylyltransferase, EC 2.7.7.43
   CTP + neungc → CMP-neuNGc + PPi  (cytosol)
   Genes: CMAS
   Evidence: PMID 1577759, 422125, 4288894, 4803836, 9689047

20. CMP-N-acetylneuraminate,ferrocytochrome-b5:oxygen oxidoreductase (N-acetyl-hydroxylating), EC 1.14.18.2
   CMP-neuNGc + H2O + NAD+ → CMP-N-acetylneuraminate + H+ + NADH + O2  (cytosol)
   Evidence: PMID 11211935, 2249689, 8112313

21. MAR04534, EC 1.14.18.2
   CMP-neuNGc + H2O + NADP+ → CMP-N-acetylneuraminate + H+ + NADPH + O2  (cytosol)
   Evidence: PMID 10052592, 1964451, 2249689

22. N-Acetylneuraminate pyruvate-lyase (N-acetyl-D-mannosamine-forming)
   N-acetyl-D-mannosamine + pyruvate ⇌ N-acetylneuraminate  (cytosol)
   Genes: NPL

23. CTP:N-acetylneuraminate cytidylyltransferase, EC 2.7.7.43
   CTP + N-acetylneuraminate → CMP-N-acetylneuraminate + PPi  (cytosol)
   Genes: CMAS

24. UDP-N-acetyl-D-glucosamine 2-epimerase, EC 5.1.3.14
   H2O + UDP-N-acetylglucosamine → H+ + N-acetyl-D-mannosamine + UDP  (endoplasmic reticulum)
   Genes: GNE
   Evidence: PMID 10431835, 15748884, 3740419, 4337336, 5063602, 5417402, 9305887, 9305888

25. CTP:N-acetylneuraminate cytidylyltransferase, EC 2.7.7.43
   CTP + N-acetylneuraminate → CMP-N-acetylneuraminate + PPi  (nucleus)
   Genes: CMAS
   Evidence: PMID 6084482, 9689047

26. dTTP:alpha-D-glucose-1-phosphate thymidylyltransferase
   dTTP + glucose-1-phosphate + H+ → dTDP-glucose + PPi  (cytosol)

27. dTDPglucose 4,6-hydro-lyase, EC 4.2.1.46
   dTDP-glucose → 4,6-dideoxy-4-oxo-dTDP-D-glucose + H2O  (cytosol)
   Genes: TGDS

28. dTDP-4-dehydro-6-deoxy-alpha-D-glucose 3,5-epimerase
   4,6-dideoxy-4-oxo-dTDP-D-glucose → dTDP-4-dehydro-6-deoxy-L-mannose  (cytosol)

29. dTDP-beta-L-rhamnose:NADP+ 4-oxidoreductase
   dTDP-4-dehydro-6-deoxy-L-mannose + H+ + NADPH → dTDP-6-deoxy-L-mannose + NADP+  (cytosol)

30. dTDPglucose 4-epimerase, EC 5.1.3.2
   dTDP-galactose ⇌ dTDP-glucose  (cytosol)
   Genes: GALE

31. MAR08366
   ATP + N-acetylgalactosamine → ADP + H+ + N-acetylgalactosamine-1-phosphate  (cytosol)

32. UTP:N-acetyl-alpha-D-galactosamine-1-phosphate uridylyltransferase
   H+ + N-acetylgalactosamine-1-phosphate + UTP → PPi + UDP-N-acetyl-D-galactosamine  (cytosol)

33. MAR08367
   ITP + N-acetylgalactosamine → H+ + IDP + N-acetylgalactosamine-1-phosphate  (cytosol)

34. MAR08371
   H2O + mannose-6-phosphate + PEP → 3-deoxy-D-glycero-D-galacto-2-nonulosonic acid-9-phosphate + Pi  (cytosol)
   Genes: NANS

35. MAR08372
   3-deoxy-D-glycero-D-galacto-2-nonulosonic acid-9-phosphate + H2O → 3-deoxy-D-glycero-D-galacto-2-nonulosonic acid + Pi  (cytosol)

36. chitobiose N-acetylglucosaminohydrolase, EC 3.2.1.14
   chitin-component + H2O → N-acetylglucosamine  (cytosol)
   Genes: MANSC1 or CHI3L1 or CHIT1 or CHIA

37. chitobiose N-acetylglucosaminohydrolase, EC 3.2.1.14
   chitin-component + H2O → N-acetylglucosamine  (extracellular)
   Genes: CHIA

38. UDP-D-glucuronate carboxy-lyase (UDP-D-xylose-forming), EC 4.1.1.35
   H+ + UDP-glucuronate → CO2 + UDP-xylose  (Golgi apparatus)
   Genes: UXS1

Subsystem: Amino sugar and nucleotide sugar metabolism